A KEGG organism pathway
Organism: Caldicellulosiruptor changbaiensis (Prokaryotes > Bacteria > other Bacillota > Caldicellulosiruptor)
The steps and any description are KEGG's general ones. This genome's genes are matched to them by orthology.

Reactions:
* Nitrogen => Ammonia. 16 ATP + Nitrogen + 8 Reduced ferredoxin + 8 H+ + 16 H2O <=> 16 Orthophosphate + 16 ADP + 8 Oxidized ferredoxin + 2 Ammonia + Hydrogen (R05185, EC 1.18.6.1). Catalysed by nitrogenase molybdenum-iron protein alpha chain: ELD05_13105; nitrogenase iron protein NifH: ELD05_13120; nitrogenase molybdenum-iron protein beta chain: ELD05_13100.

This pathway is Nitrogen cycle - Caldicellulosiruptor changbaiensis.
KEGG pathway ccha01310
Class: Pathway map

This map is essentially the same as map00910 Nitrogen metabolism, but an emphasis here is how chemical compounds are transformed as a biogeochemical cycle and how different microorganisms are involved in specific transformation processes represented by KEGG module M numbers. They include: nitrogen fixation of converting atmospheric nitrogen to ammonia by diazotrophs, such as Rhizobium and Klebsiella, nitrification or oxidation of ammonia to nitrite and nitrate by denitrifying bacteria, such as Nitrosospira, denitrification or reduction of nitrate ultimately to molecular nitrogen by denitrifying bacteria, such as Pseudomonas, dissimilatory nitrate reduction from nitrate to ammonia by many bacteria including Enterobacteria, and annamox or anaerobic ammonium oxidation for conversion of nitrite and ammonium ion directly to molecular nitrogen by certain Planctomycetota. In the nitrogen cycle, eukaryotes are involved only in the energy-consuming assimilatory nitrate reduction. More details of organism groups responsible for each transformation step can be viewed from Taxonomy mapping.

Modules complete in this genome:
* Nitrogen fixation, nitrogen => ammonia (M00175)
